Transport in an organism or community that the file does not name (part 1 of 2)
Subsystem of SRR9205619.asm1 (Gibbons-Lab/2021_microbiome_course_data), a genome-scale metabolic model of an organism or community that the file does not name. It holds 232 reactions and 206 genes.
The model file names no subsystems; reactions are grouped by the subsystem or pathway that their identifiers have in BiGG, VMH, KEGG or MetaCyc, so a group may be only a fragment of its pathway.

reaction | equation | compartment | EC | gene rule | PMID
2HXMPt6: 2  hydroxymethyl phenol transport inout via proton symport | 2 Hydroxymethyl phenol [extracellular space] + H+ [extracellular space] ⇌ 2 Hydroxymethyl phenol [cytosol] + H+ [cytosol] | several | - | - | -
2PGLYCt6: 2 Phosphoglycolate transport inout via proton symport | 2-Phosphoglycolate [extracellular space] + H+ [extracellular space] ⇌ 2-Phosphoglycolate [cytosol] + H+ [cytosol] | several | - | - | -
3AMPt6: 3  AMP transport inout via proton symport | 3 AMP [extracellular space] + H+ [extracellular space] → 3 AMP [cytosol] + H+ [cytosol] | several | - | - | -
3CMPt6: 3  CMP transport in via proton symport | 3 CMP [extracellular space] + H+ [extracellular space] → 3 CMP [cytosol] + H+ [cytosol] | several | - | - | -
3UMPt6: 3  UMP transport in via proton symport | 3 UMP [extracellular space] + H+ [extracellular space] → 3 UMP [cytosol] + H+ [cytosol] | several | - | - | -
4HBAt: MNXR68734 | 4-Hydroxy-benzyl alcohol [extracellular space] ⇌ 4-Hydroxy-benzyl alcohol [cytosol] | several | - | - | -
4HPRO_LT_Et: Trans-4-Hydroxy-L-proline transport (transport mechanism unknown - evidence from biolog data) | Trans 4 Hydroxy L proline [extracellular space] ⇌ Trans 4 Hydroxy L proline [cytosol] | several | - | - | -
4HTHRtex: 4-hydroxy-L-threonine transport | 4-Hydroxy-L-threonine [extracellular space] ⇌ 4-Hydroxy-L-threonine [periplasm] | several | - | k141_1872_2 or k141_2199_1 or k141_2250_3 or k141_379_3 | -
ACGApts: N-Acetyl-D-glucosamine transport via PEP:Pyr PTS | N-Acetyl-D-glucosamine [extracellular space] + Phosphoenolpyruvate [cytosol] → N-Acetyl-D-glucosamine 6-phosphate [cytosol] + Pyruvate [cytosol] | several | - | k141_1953_2 or k141_451_1 or (k141_2337_1 and k141_451_1) | -
GALpts: Galactose transport via PTS | D-Galactose [extracellular space] + Phosphoenolpyruvate [cytosol] ⇌ D-Galactose 6-phosphate [cytosol] + Pyruvate [cytosol] | several | - | k141_451_1 | -
ADNt2: Adenosine transport in via proton symport | Adenosine [extracellular space] + H+ [extracellular space] → Adenosine [cytosol] + H+ [cytosol] | several | - | k141_290_4 | -
ALAGLNtr: Dipeptide transport via ABC system ala-gln | Ala-Gln [extracellular space] + ATP [cytosol] + H2O [cytosol] → ADP [cytosol] + Ala-Gln [cytosol] + H+ [cytosol] + Phosphate [cytosol] | several | - | k141_2228_1 | -
ALAGLYtr: Dipeptide transport via ABC system ala-gly | L-alanylglycine [extracellular space] + ATP [cytosol] + H2O [cytosol] → ADP [cytosol] + L-alanylglycine [cytosol] + H+ [cytosol] + Phosphate [cytosol] | several | - | k141_2228_1 | -
ALAHIStr: Dipeptide transport via ABC system ala-his | Ala-His [extracellular space] + ATP [cytosol] + H2O [cytosol] → ADP [cytosol] + Ala-His [cytosol] + H+ [cytosol] + Phosphate [cytosol] | several | - | k141_2228_1 | -
ALALEUt: Dipeptide transport via ABC system ala-leu | Ala-Leu [extracellular space] + ATP [cytosol] + H2O [cytosol] → ADP [cytosol] + Ala-Leu [cytosol] + H+ [cytosol] + Phosphate [cytosol] | several | - | k141_2228_1 | -
ALATHRtr: Dipeptide transport via ABC system ala-thr | Ala-L-Thr-L [extracellular space] + ATP [cytosol] + H2O [cytosol] → ADP [cytosol] + Ala-L-Thr-L [cytosol] + H+ [cytosol] + Phosphate [cytosol] | several | - | k141_2228_1 | -
ALAabc: L-alanine transport via ABC system | L-Alanine [extracellular space] + ATP [cytosol] + H2O [cytosol] → ADP [cytosol] + L-Alanine [cytosol] + H+ [cytosol] + Phosphate [cytosol] | several | - | k141_216_12 or k141_220_2 or k141_2318_2 or k141_2807_2 or (k141_126_1 and k141_126_2 and k141_1912_4) | -
ARBTpts: Arbutin transport via PEPPyr PTS | Arbutin [extracellular space] + Phosphoenolpyruvate [cytosol] → Arbutin 6-phosphate [cytosol] + Pyruvate [cytosol] | several | - | k141_451_1 or (k141_1953_2 and k141_451_1) | -
ARBt2r: L-arabinose transport via proton symport | L-Arabinose [extracellular space] + H+ [extracellular space] → L-Arabinose [cytosol] + H+ [cytosol] | several | - | k141_264_13 or k141_2917_144 | -
ARGORNt3: Arginineornithine antiporter | L-Arginine [extracellular space] + L Ornithine [cytosol] ⇌ L-Arginine [cytosol] + L Ornithine [extracellular space] | several | - | k141_1066_1 | -
ASCBpts: L-ascorbate transport via PEP:Pyr PTS | L-Ascorbate [extracellular space] + Phosphoenolpyruvate [cytosol] → L-ascorbate-6-phosphate [cytosol] + Pyruvate [cytosol] | several | - | k141_2884_2 and k141_451_1 | -
ASNt2r: L asparagine reversible transport via proton symport | L-Asparagine [extracellular space] + H+ [extracellular space] → L-Asparagine [cytosol] + H+ [cytosol] | several | - | k141_2330_1 or k141_2922_1 | -
ASO3tex_1: Arsenite transport via diffusion (extracellular to cytoplasm) | Arsenite [cytosol] ⇌ Arsenite [extracellular space] | several | - | k141_2093_1 | -
ASO4t: Arsenate transporter | Arsenate [cytosol] → Arsenate [extracellular space] | several | - | k141_2093_1 | -
ASPabc: L-aspartate transport via ABC system | L-Aspartate [extracellular space] + ATP [cytosol] + H2O [cytosol] → ADP [cytosol] + L-Aspartate [cytosol] + H+ [cytosol] + Phosphate [cytosol] | several | 3.6.3.21 | k141_216_12 or k141_220_2 or k141_2318_2 or k141_2807_2 or (k141_2318_2 and k141_3208_2) or (k141_2807_1 and k141_2807_2) | -
ASPt2r: L aspartate reversible transport via proton symport | L-Aspartate [extracellular space] + H+ [extracellular space] → L-Aspartate [cytosol] + H+ [cytosol] | several | - | k141_2330_1 or k141_2922_1 or k141_3139_2 or k141_3140_1 | -
BALAt2r: Beta Alanine transport in via proton symport | Beta-Alanine [extracellular space] + H+ [extracellular space] → Beta-Alanine [cytosol] + H+ [cytosol] | several | - | k141_2207_2 | -
BTNt: Biotin ABC transporter | ATP [cytosol] + Biotin [extracellular space] + H2O [cytosol] → ADP [cytosol] + Biotin [cytosol] + H+ [cytosol] + Phosphate [cytosol] | several | - | k141_2533_5 | -
BUTSabc: Butanesulfonate transport via ABC system | ATP [cytosol] + Butanesulfonate [extracellular space] + H2O [cytosol] → ADP [cytosol] + Butanesulfonate [cytosol] + H+ [cytosol] + Phosphate [cytosol] | several | - | k141_508_2 and k141_674_2 | -
CA2abc1: Calcium efflux  via ABC system | ATP [cytosol] + Calcium [cytosol] + H2O [cytosol] → ADP [cytosol] + Calcium [extracellular space] + H+ [cytosol] + Phosphate [cytosol] | several | 3.6.3.8 | k141_285_12 | -
CCPpp: Cytochrome c peroxidase | 2 Ferrocytochrome c C42H53FeN8O6S2 [cytosol] + Hydrogen peroxide [periplasm] → 2 Ferricytochrome c C42H52FeN8O6S2 [cytosol] + 2 H2O [periplasm] | several | - | k141_3218_2 | -
CD2abc1: Cadmium transport out via ABC system | ATP [cytosol] + Cadmium [cytosol] + H2O [cytosol] → ADP [cytosol] + Cadmium [extracellular space] + H+ [cytosol] + Phosphate [cytosol] | several | 3.6.3.3, 3.6.3.46 | k141_1963_94 or k141_2917_151 or k141_603_1 | -
CD2t4: Cadminum transport out via antiport | Cadmium [cytosol] + H+ [extracellular space] + Potassium [extracellular space] → Cadmium [extracellular space] + H+ [cytosol] + Potassium [cytosol] | several | - | k141_1963_34 | -
Kt1: Potassium transport via uniport (facilitated diffusion) | Potassium [extracellular space] ⇌ Potassium [cytosol] | several | - | k141_131_3 or k141_2881_2 | -
CELLBabc: Cellobiose transport via ATP transporter | ATP [cytosol] + Cellobiose [extracellular space] + H2O [cytosol] → ADP [cytosol] + Cellobiose [cytosol] + H+ [cytosol] + Phosphate [cytosol] | several | - | k141_114_10 and k141_2764_1 | -
CHOLSabc_1: Choline sulfate transport in via ABC system | ATP [cytosol] + Choline sulfate [extracellular space] + H2O [cytosol] → ADP [cytosol] + Choline sulfate [cytosol] + H+ [cytosol] + Phosphate [cytosol] | several | - | k141_1703_64 or (k141_1703_64 and k141_942_1) | -
CHSTEROLt_1: MNXR1163 | ATP [cytosol] + Chsterol c [extracellular space] + H2O [cytosol] → ADP [cytosol] + Chsterol c [cytosol] + H+ [cytosol] + Phosphate [cytosol] | several | - | k141_216_11 | -
CRNabc: L-carnitine transport via ABC system | ATP [cytosol] + L-Carnitine [extracellular space] + H2O [cytosol] → ADP [cytosol] + L-Carnitine [cytosol] + H+ [cytosol] + Phosphate [cytosol] | several | - | k141_1589_2 or k141_1703_64 or (k141_1703_64 and k141_942_1) | -
CTBTabc: Crotonobetaine transport in via ABC system | ATP [cytosol] + Crotonobetaine [extracellular space] + H2O [cytosol] → ADP [cytosol] + Crotonobetaine [cytosol] + H+ [cytosol] + Phosphate [cytosol] | several | - | k141_1703_64 or k141_808_19 | -
CYSabc: L-cysteine transport via ABC system | ATP [cytosol] + L-Cysteine [extracellular space] + H2O [cytosol] → ADP [cytosol] + L-Cysteine [cytosol] + H+ [cytosol] + Phosphate [cytosol] | several | 3.6.3.21 | k141_216_12 or k141_220_2 or k141_2318_2 or k141_2807_2 or (k141_2318_2 and k141_3208_2) | -
CYTDt2: Cytidine transport in via proton symport | Cytidine [extracellular space] + H+ [extracellular space] → Cytidine [cytosol] + H+ [cytosol] | several | - | k141_290_4 | -
Clt: Major Facilitator(MFS) TCDB:2.A.1.14.6 | Chloride [extracellular space] ⇌ Chloride [cytosol] | several | - | k141_1379_1 | -
DALAt2r: D-alanine transport via proton symport | D-Alanine [extracellular space] + H+ [extracellular space] → D-Alanine [cytosol] + H+ [cytosol] | several | - | k141_2917_116 or k141_3078_2 or k141_899_3 | -
DDCAt2pp: Dodecanoate transport via proton symport | Dodecanoate (n-C12:0) [periplasm] + H+ [periplasm] → Dodecanoate (n-C12:0) [cytosol] + H+ [cytosol] | several | - | k141_1773_1 | -
DHAt: Dihydroxyacetone transport via facilitated diffusion | Dihydroxyacetone [extracellular space] ⇌ Dihydroxyacetone [cytosol] | several | - | k141_1072_2 or k141_2606_77 | -
DIPEPabc1: Dipeptide transport via ABC system  ala asp | Ala L asp L [extracellular space] + ATP [cytosol] + H2O [cytosol] → ADP [cytosol] + Ala L asp L [cytosol] + H+ [cytosol] + Phosphate [cytosol] | several | - | k141_2228_1 or (k141_114_10 and k141_114_9 and k141_3175_5 and k141_583_3) | -
DIPEPabc10: Dipeptide transport via ABC system  gly glu | ATP [cytosol] + Gly glu L [extracellular space] + H2O [cytosol] → ADP [cytosol] + Gly glu L [cytosol] + H+ [cytosol] + Phosphate [cytosol] | several | - | k141_2228_1 or (k141_114_10 and k141_114_9 and k141_3175_5 and k141_583_3) | -
DIPEPabc12: Dipeptide transport via ABC system  met ala | ATP [cytosol] + H2O [cytosol] + Met L ala L C8H16N2O3S [extracellular space] → ADP [cytosol] + H+ [cytosol] + Met L ala L C8H16N2O3S [cytosol] + Phosphate [cytosol] | several | - | k141_2228_1 or (k141_114_10 and k141_114_9 and k141_3175_5 and k141_583_3) | -
DIPEPabc13: Dipeptide transport via ABC system  gly asp | ATP [cytosol] + Gly asp L [extracellular space] + H2O [cytosol] → ADP [cytosol] + Gly asp L [cytosol] + H+ [cytosol] + Phosphate [cytosol] | several | - | k141_2228_1 or (k141_114_10 and k141_114_9 and k141_3175_5 and k141_583_3) | -
DIPEPabc14: Dipeptide transport via ABC system  gly pro L | ATP [cytosol] + Gly pro L C7H12N2O3 [extracellular space] + H2O [cytosol] → ADP [cytosol] + Gly pro L C7H12N2O3 [cytosol] + H+ [cytosol] + Phosphate [cytosol] | several | - | k141_2228_1 or (k141_114_10 and k141_114_9 and k141_3175_5 and k141_583_3) | -
DIPEPabc15: Dipeptide transport via ABC system  cgly | ATP [cytosol] + Cys Gly [extracellular space] + H2O [cytosol] → ADP [cytosol] + Cys Gly [cytosol] + H+ [cytosol] + Phosphate [cytosol] | several | - | k141_2228_1 or (k141_114_10 and k141_114_9 and k141_3175_5 and k141_583_3) | -
DIPEPabc3: Dipeptide transport via ABC system  ala glu | Ala L glu L [extracellular space] + ATP [cytosol] + H2O [cytosol] → ADP [cytosol] + Ala L glu L [cytosol] + H+ [cytosol] + Phosphate [cytosol] | several | - | k141_2228_1 or (k141_114_10 and k141_114_9 and k141_3175_5 and k141_583_3) | -
DIPEPabc8: Dipeptide transport via ABC system  gly asn | ATP [cytosol] + Gly asn L [extracellular space] + H2O [cytosol] → ADP [cytosol] + Gly asn L [cytosol] + H+ [cytosol] + Phosphate [cytosol] | several | - | k141_2228_1 or (k141_114_10 and k141_114_9 and k141_3175_5 and k141_583_3) | -
DRIBtex_1: 5-Deoxy-D-ribose transport by diffusion | 5'-deoxyribose [cytosol] → 5'-deoxyribose [extracellular space] | several | - | - | -
DRU1Ptex: S-methyl-5-thio-D-ribose 1-phosphate transport via diffusion | 5-Methylthio-5-deoxy-D-ribulose 1-phosphate [cytosol] → 5-Methylthio-5-deoxy-D-ribulose 1-phosphate [extracellular space] | several | - | - | -
DSERt2: D-serine transport via proton symport | H+ [extracellular space] + D-Serine [extracellular space] → H+ [cytosol] + D-Serine [cytosol] | several | - | k141_2917_116 or k141_3078_2 or k141_899_3 | -
DXYLUDtex: 1-deoxy-d-xyluose transport | 1-deoxy-D-xylulose [extracellular space] ⇌ 1-deoxy-D-xylulose [periplasm] | several | - | k141_1872_2 or k141_2199_1 or k141_2250_3 or k141_379_3 | -
ETHSabc: Ethanesulfonate transport via ABC system | ATP [cytosol] + Ethanesulfonate [extracellular space] + H2O [cytosol] → ADP [cytosol] + Ethanesulfonate [cytosol] + H+ [cytosol] + Phosphate [cytosol] | several | - | k141_508_2 and k141_674_2 | -
FE2abc: Iron (II) transport via ABC system | ATP [cytosol] + Fe2+ [extracellular space] + H2O [cytosol] → ADP [cytosol] + Fe2+ [cytosol] + H+ [cytosol] + Phosphate [cytosol] | several | - | k141_1754_46 or k141_1839_8 or (k141_2674_2 and k141_2818_2) or (k141_2674_2 and k141_2818_2 and k141_3080_2) or (k141_2818_1 and k141_3080_2 and k141_3080_3) | -
FE3DCITabc: Iron transport from ferric-dicitrate via ABC system | ATP [cytosol] + Fe(III)dicitrate [extracellular space] + H2O [cytosol] → ADP [cytosol] + 2 Citrate [cytosol] + Iron (Fe3+) [cytosol] + H+ [cytosol] + Phosphate [cytosol] | several | - | k141_2674_2 and k141_2818_2 | -
FE3t: Ferric iron uptake, plasma membrane | Iron (Fe3+) [extracellular space] ⇌ Iron (Fe3+) [cytosol] | several | - | k141_2276_3 | -
FE3abc: Iron (III) transport via ABC system | ATP [cytosol] + Iron (Fe3+) [extracellular space] + H2O [cytosol] → ADP [cytosol] + Iron (Fe3+) [cytosol] + H+ [cytosol] + Phosphate [cytosol] | several | 3.6.3.30 | k141_1839_8 or k141_1839_9 or k141_2674_2 or k141_2736_13 or k141_2804_1 or (k141_1022_2 and k141_1703_132) or (k141_1839_8 and k141_1839_9) or (k141_1839_8 and k141_2674_2) or (k141_1839_8 and k141_2736_13) or (k141_1839_8 and k141_2804_1) or (k141_1839_9 and k141_2736_12) or (k141_2674_2 and k141_2736_12) or (k141_2736_12 and k141_2736_13) or (k141_2736_12 and k141_2804_1) or (k141_2804_1 and k141_3080_2) | -
FEDCabc: Iron  III  dicitrate transport via ABC system | ATP [cytosol] + 2 Citrate [extracellular space] + Iron (Fe3+) [extracellular space] + H2O [cytosol] → ADP [cytosol] + 2 Citrate [cytosol] + Iron (Fe3+) [cytosol] + H+ [cytosol] + Phosphate [cytosol] | several | - | k141_2736_13 or k141_2736_58 or (k141_1839_8 and k141_2736_13) or (k141_1963_89 and k141_2736_13) or (k141_2674_2 and k141_2818_1) | -
FORt2: Formate transport in via proton symport | Formate [extracellular space] + H+ [extracellular space] → Formate [cytosol] + H+ [cytosol] | several | - | k141_1750_169 | -
FRUpts: D-fructose transport via PEP:Pyr PTS | D-Fructose [extracellular space] + Phosphoenolpyruvate [cytosol] → D-Fructose 1-phosphate [cytosol] + Pyruvate [cytosol] | several | - | k141_1625_1 or k141_2244_2 or k141_2391_3 or (k141_1510_2 and k141_2971_1) or (k141_1510_2 and k141_451_1) or (k141_1519_1 and k141_451_1) or (k141_1625_1 and k141_2244_1) or (k141_1625_1 and k141_451_1) or (k141_2244_2 and k141_451_1) or (k141_2971_1 and k141_451_1) or (k141_2391_3 and k141_2391_4 and k141_2971_1) or (k141_1510_2 and k141_1510_3 and k141_1519_1 and k141_2971_1) or (k141_1510_4 and k141_2391_4 and k141_2971_1 and k141_3145_2) or (k141_1510_2 and k141_1510_3 and k141_1519_1 and k141_2971_1 and k141_451_1) | -
FRUt3: D-fructose transport in via proton symport (periplasm) | D-Fructose [periplasm] + H+ [periplasm] → D-Fructose [cytosol] + H+ [cytosol] | several | - | k141_2917_144 | -
FUMt2r: Fumarate reversible transport via symport | Fumarate [extracellular space] + H+ [extracellular space] → Fumarate [cytosol] + H+ [cytosol] | several | - | k141_1182_1 or k141_1990_2 | -
GALCTNt2r: D-galactonate transport via proton symport, reversible | D-Galactonate [extracellular space] + H+ [extracellular space] → D-Galactonate [cytosol] + H+ [cytosol] | several | - | k141_1124_1 | -
GALCTRt2: Galactarate transport in via proton symport | D Galactarate [extracellular space] + H+ [extracellular space] → D Galactarate [cytosol] + H+ [cytosol] | several | - | k141_1124_1 | -
GALMAN4abc: Galactomannan transport via ABC system | ATP [cytosol] + Galactomannan(n=4 repeat units mannose, alpha-1,4 man) [extracellular space] + H2O [cytosol] → ADP [cytosol] + Galactomannan(n=4 repeat units mannose, alpha-1,4 man) [cytosol] + H+ [cytosol] + Phosphate [cytosol] | several | - | k141_114_10 and k141_2441_1 and k141_3175_4 and k141_3175_5 | -
GALMAN6abc: Galactomannan transport via ABC system | ATP [cytosol] + Galactomannan(n=6 repeat units mannose, alpha-1,4 man) [extracellular space] + H2O [cytosol] → ADP [cytosol] + Galactomannan(n=6 repeat units mannose, alpha-1,4 man) [cytosol] + H+ [cytosol] + Phosphate [cytosol] | several | - | k141_114_10 and k141_2441_1 and k141_3175_4 and k141_3175_5 | -
GALTpts: Galactitol transport via PEP:Pyr PTS | Galactitol [extracellular space] + Phosphoenolpyruvate [cytosol] → Galactitol 1-phosphate [cytosol] + Pyruvate [cytosol] | several | - | k141_114_1 or k141_451_1 or (k141_114_1 and k141_114_3) or (k141_114_1 and k141_451_1) | -
GALUR_Et: D-Galacturonate transport (transport mechanism unknown - evidence from biolog data) | D-Galacturonate [extracellular space] ⇌ D-Galacturonate [cytosol] | several | - | - | -
GALURt2r: D-galacturonate transport via proton symport, reversible | D-Galacturonate [extracellular space] + H+ [extracellular space] → D-Galacturonate [cytosol] + H+ [cytosol] | several | - | k141_1124_1 | -
GALabc: D-galactose transport via ABC system | ATP [cytosol] + D-Galactose [extracellular space] + H2O [cytosol] → ADP [cytosol] + D-Galactose [cytosol] + H+ [cytosol] + Phosphate [cytosol] | several | 3.6.3.17 | k141_2144_3 or k141_2842_2 | -
GALt2: D galactose transport in via proton symport | D-Galactose [extracellular space] + H+ [extracellular space] → D-Galactose [cytosol] + H+ [cytosol] | several | - | k141_1615_2 or k141_1741_19 or k141_2917_144 or k141_85_1 | -
GAMpts: D-glucosamine transport via PEP:Pyr PTS | D-Glucosamine [extracellular space] + Phosphoenolpyruvate [cytosol] → D-Glucosamine 6-phosphate [cytosol] + Pyruvate [cytosol] | several | - | k141_1953_2 or k141_451_1 or k141_689_2 or (k141_2337_1 and k141_451_1) | -
GBBTNabc: Gamma butyrobetaine transport in via ABC system | ATP [cytosol] + Gamma-butyrobetaine [extracellular space] + H2O [cytosol] → ADP [cytosol] + Gamma-butyrobetaine [cytosol] + H+ [cytosol] + Phosphate [cytosol] | several | - | k141_1703_64 | -
GLCMAN4abc: Glucomannan transport via ABC system | ATP [cytosol] + Glucomannan (n=4 repeat units, glc beta-1,4 man) [extracellular space] + H2O [cytosol] → ADP [cytosol] + Glucomannan (n=4 repeat units, glc beta-1,4 man) [cytosol] + H+ [cytosol] + Phosphate [cytosol] | several | - | k141_114_10 and k141_2441_1 and k141_3175_4 and k141_3175_5 | -
GLCMAN6abc: Glucomannan transport via ABC system | ATP [cytosol] + Glucomannan (n=6 repeat units, glc beta-1,4 man) [extracellular space] + H2O [cytosol] → ADP [cytosol] + Glucomannan (n=6 repeat units, glc beta-1,4 man) [cytosol] + H+ [cytosol] + Phosphate [cytosol] | several | - | k141_114_10 and k141_2441_1 and k141_3175_4 and k141_3175_5 | -
GLCNt2ir: D gluconate transport via proton symport | D Gluconate [extracellular space] + H+ [extracellular space] → D Gluconate [cytosol] + H+ [cytosol] | several | - | k141_669_2 | -
GLCNt2r: D-gluconate transport via proton symport, reversible | D-Gluconate [extracellular space] + H+ [extracellular space] → D-Gluconate [cytosol] + H+ [cytosol] | several | - | k141_3160_1 or k141_669_2 | -
GLCURt2r: D-glucuronate transport via proton symport, reversible | D-Glucuronate [extracellular space] + H+ [extracellular space] → D-Glucuronate [cytosol] + H+ [cytosol] | several | - | k141_1124_1 or k141_2606_148 | -
GLCabc: D-glucose transport via ABC system | ATP [cytosol] + D-Glucose [extracellular space] + H2O [cytosol] → ADP [cytosol] + D-Glucose [cytosol] + H+ [cytosol] + Phosphate [cytosol] | several | 3.6.3.17 | k141_2842_2 or k141_629_2 | -
GLCpts: D-glucose transport via PEP:Pyr PTS | D-Glucose [extracellular space] + Phosphoenolpyruvate [cytosol] → D-Glucose 6-phosphate [cytosol] + Pyruvate [cytosol] | several | - | k141_1953_2 or k141_419_3 or k141_689_2 or (k141_1510_2 and k141_451_1) or (k141_1519_1 and k141_451_1) or (k141_2971_1 and k141_451_1) or (k141_419_3 and k141_451_1) or (k141_2337_1 and k141_419_3 and k141_451_1) | -
GLNabc: L-glutamine transport via ABC system | ATP [cytosol] + L-Glutamine [extracellular space] + H2O [cytosol] → ADP [cytosol] + L-Glutamine [cytosol] + H+ [cytosol] + Phosphate [cytosol] | several | 3.6.3.21 | k141_1750_202 or k141_216_12 or k141_220_2 or k141_2318_2 or k141_2397_1 or k141_2807_2 or (k141_2318_2 and k141_2899_2) or (k141_2807_1 and k141_2807_2) or (k141_2318_2 and k141_2807_1 and k141_2807_2) | -
GLUCAN2abc: Glucan transport via ATP transporter | ATP [cytosol] + Beta-1,3/1,4-glucan (Barley, n=6, Glc beta1->3,4 Glc) [extracellular space] + H2O [cytosol] → ADP [cytosol] + Beta-1,3/1,4-glucan (Barley, n=6, Glc beta1->3,4 Glc) [cytosol] + H+ [cytosol] + Phosphate [cytosol] | several | - | k141_142_2 | -
GLUCANabc: Glucan transport via ATP transporter | ATP [cytosol] + Beta-1,3/1,4-glucan (Barley, n=4, Glc beta1->3,4 Glc) [extracellular space] + H2O [cytosol] → ADP [cytosol] + Beta-1,3/1,4-glucan (Barley, n=4, Glc beta1->3,4 Glc) [cytosol] + H+ [cytosol] + Phosphate [cytosol] | several | - | k141_142_2 | -
GLUabc: L-glutamate transport via ABC system | ATP [cytosol] + L-Glutamate [extracellular space] + H2O [cytosol] → ADP [cytosol] + L-Glutamate [cytosol] + H+ [cytosol] + Phosphate [cytosol] | several | 3.6.3.21 | k141_216_12 or k141_220_2 or k141_2318_2 or k141_2807_2 or (k141_2318_2 and k141_3208_2) or (k141_2586_1 and k141_2807_2) or (k141_2807_1 and k141_2807_2) | -
GLUt2r: L glutamate transport via proton symport  reversible | L-Glutamate [extracellular space] + H+ [extracellular space] → L-Glutamate [cytosol] + H+ [cytosol] | several | - | k141_2330_1 or k141_3139_2 or k141_3140_1 | -
GLUt4: Na+/glutamate symport | L-Glutamate [extracellular space] + Sodium [extracellular space] → L-Glutamate [cytosol] + Sodium [cytosol] | several | - | k141_1415_3 or k141_1584_2 or k141_3139_2 or k141_3140_1 | -
GLY3Pt2: Glycerol 3 phosphate transport in via proton symport | Glycerol 3-phosphate [extracellular space] + H+ [extracellular space] → Glycerol 3-phosphate [cytosol] + H+ [cytosol] | several | - | k141_1379_75 | -
GLYBabc: Glycine betaine transport via ABC system | ATP [cytosol] + Glycine betaine [extracellular space] + H2O [cytosol] → ADP [cytosol] + Glycine betaine [cytosol] + H+ [cytosol] + Phosphate [cytosol] | several | - | k141_1022_2 or k141_1379_67 or k141_1589_2 or k141_1703_64 or k141_1963_89 or k141_808_19 | -
GLYBt2r: Glycine betaine transport via proton symport, reversible | Glycine betaine [extracellular space] + H+ [extracellular space] → Glycine betaine [cytosol] + H+ [cytosol] | several | - | k141_3136_4 | -
GLYC3Pabc: Sn-Glycerol 3-phosphate transport via ABC system | ATP [cytosol] + Glycerol 3-phosphate [extracellular space] + H2O [cytosol] → ADP [cytosol] + Glycerol 3-phosphate [cytosol] + H+ [cytosol] + Phosphate [cytosol] | several | 3.6.3.20 | k141_629_2 | -
GLYC3Pt6: Glycerol-3-phosphate : phosphate antiporter | Glycerol 3-phosphate [extracellular space] + Phosphate [cytosol] → Glycerol 3-phosphate [cytosol] + Phosphate [extracellular space] | several | - | k141_1379_75 or k141_2005_1 | -
GLYCYSabc: Gly-Cys ABC transporters | ATP [cytosol] + Gly-Cys [extracellular space] + H2O [cytosol] → ADP [cytosol] + Gly-Cys [cytosol] + Phosphate [cytosol] | several | - | k141_2228_1 | -
GLYGLNtr: Dipeptide transport via ABC system gly-gln | ATP [cytosol] + Gly-Gln [extracellular space] + H2O [cytosol] → ADP [cytosol] + Gly-Gln [cytosol] + H+ [cytosol] + Phosphate [cytosol] | several | - | k141_2228_1 | -
GLYGLYGLNtr: Tripeptide transport | ATP [cytosol] + Glycine-glycine-glutamine tripeptide [extracellular space] + H2O [cytosol] → ADP [cytosol] + Glycine-glycine-glutamine tripeptide [cytosol] + H+ [cytosol] + Phosphate [cytosol] | several | - | k141_2228_1 | -
GLYLEUtr: Gly-Leu ABC transporters | ATP [cytosol] + Gly-Leu [extracellular space] + H2O [cytosol] → ADP [cytosol] + Gly-Leu [cytosol] + Phosphate [cytosol] | several | - | k141_2228_1 | -
GLYMETtr: Dipeptide transport via ABC system gly-met | ATP [cytosol] + Gly-Met [extracellular space] + H2O [cytosol] → ADP [cytosol] + Gly-Met [cytosol] + H+ [cytosol] + Phosphate [cytosol] | several | - | k141_2228_1 | -
GLYPHEtr: Gly-Phe ABC transporters | ATP [cytosol] + Gly-Phe [extracellular space] + H2O [cytosol] → ADP [cytosol] + Gly-Phe [cytosol] + Phosphate [cytosol] | several | - | k141_2228_1 | -
GLYTYRabc: Gly-Try ABC transporters | ATP [cytosol] + Gly-Tyr [extracellular space] + H2O [cytosol] → ADP [cytosol] + Gly-Tyr [cytosol] + Phosphate [cytosol] | several | - | k141_2228_1 | -
GLYabcpp: Glycine transport via ABC system | ATP [cytosol] + Glycine [periplasm] + H2O [cytosol] → ADP [cytosol] + Glycine [cytosol] + H+ [cytosol] + Phosphate [cytosol] | several | - | (k141_126_2 and k141_808_19) or (k141_1568_2 and k141_1680_1 and k141_2586_1 and k141_2807_2) | -
GTHRDt2_1: Glutathione transport | ATP [cytosol] + Reduced glutathione [extracellular space] + H2O [cytosol] → ADP [cytosol] + Reduced glutathione [cytosol] + H+ [cytosol] + Phosphate [cytosol] | several | - | k141_2970_1 or (k141_114_9 and k141_1611_3) or (k141_1611_3 and k141_67_2) or (k141_2318_2 and k141_3208_2) or (k141_114_9 and k141_1611_3 and k141_67_1) or (k141_1611_3 and k141_67_1 and k141_67_2) | -
GULNLtex: L-gulonate transport | L-gulonate [extracellular space] ⇌ L-gulonate [periplasm] | several | - | k141_1872_2 or k141_2199_1 or k141_2250_3 or k141_379_3 | -
H2St1: H2s transport (diffusion) | Hydrogen sulfide [cytosol] ⇌ Hydrogen sulfide [extracellular space] | several | - | none (spontaneous) | -
HDCAt2pp: Hexadecanoate transport via proton symport | H+ [periplasm] + Hexadecanoate (n-C16:0) [periplasm] → H+ [cytosol] + Hexadecanoate (n-C16:0) [cytosol] | several | - | k141_415_2 | -
HEMEti: Heme transport via ABC system | ATP [cytosol] + H2O [cytosol] + Protoheme [extracellular space] → ADP [cytosol] + H+ [cytosol] + Protoheme [cytosol] + Phosphate [cytosol] | several | 3.6.3.41 | k141_3080_3 or (k141_2818_1 and k141_3080_3) | -
HEXSabc: Hexanesulfonate transport via ABC system | ATP [cytosol] + H2O [cytosol] + Hexanesulfonate [extracellular space] → ADP [cytosol] + H+ [cytosol] + Hexanesulfonate [cytosol] + Phosphate [cytosol] | several | - | k141_508_2 and k141_674_2 | -
HGt: Mercury transport | Mercury charged 2 [extracellular space] ⇌ Mercury charged 2 [cytosol] | several | - | - | -
HIAt: THIA Transport | 3-[(3aS,4S,5R,7aS)-5-hydroxy-7a-methyl-1-oxo-octahydro-1H-indene-4-carboxylate [extracellular space] ⇌ 3-[(3aS,4S,5R,7aS)-5-hydroxy-7a-methyl-1-oxo-octahydro-1H-indene-4-carboxylate [cytosol] | several | - | - | -
HISabc: L-histidine transport via ABC system | ATP [cytosol] + H2O [cytosol] + L-Histidine [extracellular space] → ADP [cytosol] + H+ [cytosol] + L-Histidine [cytosol] + Phosphate [cytosol] | several | 3.6.3.21 | k141_1617_2 or k141_216_12 or k141_220_2 or k141_2318_2 or k141_2807_2 or k141_2899_2 | -
HISt2r: L histidine reversible transport via proton symport | H+ [extracellular space] + L-Histidine [extracellular space] → H+ [cytosol] + L-Histidine [cytosol] | several | - | k141_1686_3 | -
HMPPtr: Hydroxymethl pyrimidine phosphate ABC transport | 4-Amino-5-hydroxymethyl-2-methylpyrimidine [extracellular space] + ATP [cytosol] + H2O [cytosol] → 4-Amino-5-hydroxymethyl-2-methylpyrimidine [cytosol] + ADP [cytosol] + H+ [cytosol] + Phosphate [cytosol] | several | - | k141_2606_179 | -
HQNt6: Hydroquinone transport inout via proton symport | H+ [extracellular space] + Hydroquinone [extracellular space] ⇌ H+ [cytosol] + Hydroquinone [cytosol] | several | - | - | -
ID3ACALDt: Indoleacetaldehyde transport  extracellular | Indole 3 acetaldehyde [cytosol] ⇌ Indole 3 acetaldehyde [extracellular space] | several | - | - | -
ILEabc: L-isoleucine transport via ABC system | ATP [cytosol] + H2O [cytosol] + L-Isoleucine [extracellular space] → ADP [cytosol] + H+ [cytosol] + L-Isoleucine [cytosol] + Phosphate [cytosol] | several | - | k141_216_12 or k141_220_2 or k141_2318_2 or k141_2807_2 or (k141_126_1 and k141_126_2 and k141_1912_4) | -